A KEGG organism pathway
Organism: Chlamydia trachomatis L1/224 (Prokaryotes > Bacteria > Chlamydiota > Chlamydia) (part 2 of 3)
The steps and any description are KEGG's general ones. This genome's genes are matched to them by orthology.

Reaction sequence 14 (genes listed for only part of it):
Step 12: D-Ribose 5-phosphate <=> D-Ribulose 5-phosphate. Reaction R01056 (L1224_00216), as in step 5 of reaction sequence 2.
Step 13: From the product of step 11: D-Xylulose 5-phosphate <=> D-Ribulose 5-phosphate. Reaction R01529 (L1224_00123), as in step 4 of reaction sequence 2.
Step 14: D-Ribulose 5-phosphate <=> D-Ribulose 1,5-bisphosphate. Reaction R01523. No gene is listed for this step.

Reaction sequence 15 (genes listed for only part of it):
Step 1: GTP <=> 2,5-Diamino-6-(5-phospho-D-ribosylamino)pyrimidin-4(3H)-one. Reaction R00425 (L1224_00772), as in step 1 of reaction sequence 4.
Step 2: 2,5-Diamino-6-(5-phospho-D-ribosylamino)pyrimidin-4(3H)-one <=> 5-Amino-6-(5'-phosphoribosylamino)uracil. 2,5-Diamino-6-(5-phospho-D-ribosylamino)pyrimidin-4(3H)-one + H2O <=> 5-Amino-6-(5'-phosphoribosylamino)uracil + Ammonia (R03459, EC 3.5.4.26). Catalysed by diaminohydroxyphosphoribosylaminopyrimidine deaminase / 5-amino-6-(5-phosphoribosylamino)uracil reductase: L1224_00771.
Step 3: 5-Amino-6-(5'-phosphoribosylamino)uracil <=> 5-Amino-6-(5'-phospho-D-ribitylamino)uracil. 5-Amino-6-(5'-phospho-D-ribitylamino)uracil + NADP+ <=> 5-Amino-6-(5'-phosphoribosylamino)uracil + NADPH + H+ (R03458, EC 1.1.1.193). Catalysed by diaminohydroxyphosphoribosylaminopyrimidine deaminase / 5-amino-6-(5-phosphoribosylamino)uracil reductase: L1224_00771.
Step 4: 5-Amino-6-(5'-phospho-D-ribitylamino)uracil <=> 5-Amino-6-(1-D-ribitylamino)uracil. Reaction R07280. No gene is listed for this step.
Step 5: New starting compound: D-Ribulose 5-phosphate <=> L-3,4-Dihydroxybutan-2-one 4-phosphate. D-Ribulose 5-phosphate <=> L-3,4-Dihydroxybutan-2-one 4-phosphate + Formate (R07281, EC 4.1.99.12). Catalysed by 3,4-dihydroxy 2-butanone 4-phosphate synthase / GTP cyclohydrolase II: L1224_00772.
Step 6: 5-Amino-6-(1-D-ribitylamino)uracil + L-3,4-Dihydroxybutan-2-one 4-phosphate <=> 6,7-Dimethyl-8-(D-ribityl)lumazine. 5-Amino-6-(1-D-ribitylamino)uracil + L-3,4-Dihydroxybutan-2-one 4-phosphate <=> 6,7-Dimethyl-8-(D-ribityl)lumazine + 2 H2O + Orthophosphate (R04457, EC 2.5.1.78). Catalysed by 6,7-dimethyl-8-ribityllumazine synthase: L1224_00773.
Step 7: 6,7-Dimethyl-8-(D-ribityl)lumazine <=> Riboflavin. 2 6,7-Dimethyl-8-(D-ribityl)lumazine <=> Riboflavin + 5-Amino-6-(1-D-ribitylamino)uracil (R00066, EC 2.5.1.9). Catalysed by riboflavin synthase: L1224_00420.
Step 8: Riboflavin <=> FMN. ATP + Riboflavin <=> ADP + FMN (R00549, EC 2.7.1.26). Catalysed by riboflavin kinase / FMN adenylyltransferase: L1224_00094.
Step 9: FMN <=> FAD. ATP + FMN <=> Diphosphate + FAD (R00161, EC 2.7.7.2). Catalysed by riboflavin kinase / FMN adenylyltransferase: L1224_00094.

Reaction sequence 16 (genes listed for only part of it):
Step 1: UDP-N-acetyl-alpha-D-glucosamine <=> UDP-3-O-(3-hydroxytetradecanoyl)-N-acetylglucosamine. (3R)-3-Hydroxytetradecanoyl-[acyl-carrier protein] + UDP-N-acetyl-alpha-D-glucosamine <=> Acyl-carrier protein + UDP-3-O-(3-hydroxytetradecanoyl)-N-acetylglucosamine (R04567, EC 2.3.1.129). Catalysed by UDP-N-acetylglucosamine acyltransferase: L1224_00558.
Step 2: UDP-3-O-(3-hydroxytetradecanoyl)-N-acetylglucosamine <=> UDP-3-O-(3-hydroxytetradecanoyl)-D-glucosamine. UDP-3-O-(3-hydroxytetradecanoyl)-N-acetylglucosamine + H2O <=> UDP-3-O-(3-hydroxytetradecanoyl)-D-glucosamine + Acetate (R04587, EC 3.5.1.108). Catalysed by UDP-3-O-[3-hydroxymyristoyl] N-acetylglucosamine deacetylase: L1224_00560.
Step 3: UDP-3-O-(3-hydroxytetradecanoyl)-D-glucosamine <=> UDP-2,3-bis(3-hydroxytetradecanoyl)glucosamine. UDP-3-O-(3-hydroxytetradecanoyl)-D-glucosamine + (3R)-3-Hydroxytetradecanoyl-[acyl-carrier protein] <=> UDP-2,3-bis(3-hydroxytetradecanoyl)glucosamine + Acyl-carrier protein (R04550, EC 2.3.1.191). Catalysed by UDP-3-O-[3-hydroxymyristoyl] glucosamine N-acyltransferase: L1224_00248.
Step 4: UDP-2,3-bis(3-hydroxytetradecanoyl)glucosamine <=> Lipid X. Reaction R04549. No gene is listed for this step.
Step 5: UDP-2,3-bis(3-hydroxytetradecanoyl)glucosamine + Lipid X <=> Lipid A disaccharide. UDP-2,3-bis(3-hydroxytetradecanoyl)glucosamine + Lipid X <=> UDP + Lipid A disaccharide (R04606, EC 2.4.1.182). Catalysed by lipid-A-disaccharide synthase: L1224_00426.
Step 6: Lipid A disaccharide <=> 2,3,2'3'-Tetrakis(3-hydroxytetradecanoyl)-D-glucosaminyl-1,6-beta-D-glucosamine 1,4'-bisphosphate. ATP + Lipid A disaccharide <=> ADP + 2,3,2'3'-Tetrakis(3-hydroxytetradecanoyl)-D-glucosaminyl-1,6-beta-D-glucosamine 1,4'-bisphosphate (R04657, EC 2.7.1.130). Catalysed by tetraacyldisaccharide 4'-kinase: L1224_00417.
Step 7: 2,3,2'3'-Tetrakis(3-hydroxytetradecanoyl)-D-glucosaminyl-1,6-beta-D-glucosamine 1,4'-bisphosphate <=> 3-Deoxy-D-manno-octulosonyl-lipid IV(A). 2,3,2'3'-Tetrakis(3-hydroxytetradecanoyl)-D-glucosaminyl-1,6-beta-D-glucosamine 1,4'-bisphosphate + CMP-3-deoxy-D-manno-octulosonate <=> 3-Deoxy-D-manno-octulosonyl-lipid IV(A) + CMP (R04658, EC 2.4.99.12). Catalysed by 3-deoxy-D-manno-octulosonic-acid transferase: L1224_00211.
Step 8: 3-Deoxy-D-manno-octulosonyl-lipid IV(A) <=> KDO2-lipid IVA. 3-Deoxy-D-manno-octulosonyl-lipid IV(A) + CMP-3-deoxy-D-manno-octulosonate <=> KDO2-lipid IVA + CMP (R05074, EC 2.4.99.13). Catalysed by 3-deoxy-D-manno-octulosonic-acid transferase: L1224_00211.
Step 9: KDO2-lipid IVA <=> Lauroyl-KDO2-lipid IV(A). Dodecanoyl-[acyl-carrier protein] + KDO2-lipid IVA <=> Lauroyl-KDO2-lipid IV(A) + Acyl-carrier protein (R05146, EC 2.3.1.241). Catalysed by Kdo2-lipid IVA lauroyltransferase/acyltransferase: L1224_00011.
Step 10: Lauroyl-KDO2-lipid IV(A) <=> KDO2-lipid A. Reaction R05075. No gene is listed for this step.

Reaction sequence 17 (genes listed for only part of it):
Step 1: Oxaloacetate <=> Phosphoenolpyruvate. GTP + Oxaloacetate <=> GDP + Phosphoenolpyruvate + CO2 (R00431, EC 4.1.1.32). Catalysed by phosphoenolpyruvate carboxykinase (GTP): L1224_00751. Alternatively: ITP + Oxaloacetate <=> IDP + Phosphoenolpyruvate + CO2 (R00726, EC 4.1.1.32). Catalysed by phosphoenolpyruvate carboxykinase (GTP): L1224_00751.
Step 2: Phosphoenolpyruvate <=> 2-Phospho-D-glycerate. Reaction R00658 (L1224_00615), as in step 5 of reaction sequence 7.
Step 3: 2-Phospho-D-glycerate <=> 3-Phospho-D-glycerate. Reaction R01518 (L1224_00763), as in step 4 of reaction sequence 7.
Step 4: 3-Phospho-D-glycerate <=> 3-Phospho-D-glyceroyl phosphate. Reaction R01512 (L1224_00733), as in step 3 of reaction sequence 7.
Step 5: 3-Phospho-D-glyceroyl phosphate <=> D-Glyceraldehyde 3-phosphate. Reaction R01061 (L1224_00532), as in step 2 of reaction sequence 7.
Step 6: D-Glyceraldehyde 3-phosphate <=> Glycerone phosphate. Reaction R01015 (L1224_00338), as in step 1 of reaction sequence 7.
Step 7: Glycerone phosphate + D-Glyceraldehyde 3-phosphate <=> D-Fructose 1,6-bisphosphate. Reaction R01068 (L1224_00218), as in step 5 of reaction sequence 14.
Step 8: D-Fructose 1,6-bisphosphate <=> D-Fructose 6-phosphate. Reaction R00762. No gene is listed for this step.

Reaction sequence 18 (genes listed for only part of it):
Step 1: D-Glyceraldehyde 3-phosphate + Pyruvate <=> 1-Deoxy-D-xylulose 5-phosphate. Pyruvate + D-Glyceraldehyde 3-phosphate <=> 1-Deoxy-D-xylulose 5-phosphate + CO2 (R05636, EC 2.2.1.7). Catalysed by 1-deoxy-D-xylulose-5-phosphate synthase: L1224_00342.
Step 2: 1-Deoxy-D-xylulose 5-phosphate <=> 2-C-Methyl-D-erythritol 4-phosphate. 2-C-Methyl-D-erythritol 4-phosphate + NADP+ <=> 1-Deoxy-D-xylulose 5-phosphate + NADPH + H+ (R05688, EC 1.1.1.267). Catalysed by 1-deoxy-D-xylulose-5-phosphate reductoisomerase: L1224_00074.
Step 3: 2-C-Methyl-D-erythritol 4-phosphate <=> 4-(Cytidine 5'-diphospho)-2-C-methyl-D-erythritol. 2-C-Methyl-D-erythritol 4-phosphate + CTP <=> 4-(Cytidine 5'-diphospho)-2-C-methyl-D-erythritol + Diphosphate (R05633, EC 2.7.7.60). Catalysed by 2-C-methyl-D-erythritol 4-phosphate cytidylyltransferase: L1224_00482.
Step 4: 4-(Cytidine 5'-diphospho)-2-C-methyl-D-erythritol <=> 2-Phospho-4-(cytidine 5'-diphospho)-2-C-methyl-D-erythritol. 4-(Cytidine 5'-diphospho)-2-C-methyl-D-erythritol + ATP <=> 2-Phospho-4-(cytidine 5'-diphospho)-2-C-methyl-D-erythritol + ADP (R05634, EC 2.7.1.148). Catalysed by 4-diphosphocytidyl-2-C-methyl-D-erythritol kinase: L1224_00854.
Step 5: 2-Phospho-4-(cytidine 5'-diphospho)-2-C-methyl-D-erythritol <=> 2-C-Methyl-D-erythritol 2,4-cyclodiphosphate. 2-Phospho-4-(cytidine 5'-diphospho)-2-C-methyl-D-erythritol <=> 2-C-Methyl-D-erythritol 2,4-cyclodiphosphate + CMP (R05637, EC 4.6.1.12). Catalysed by 2-C-methyl-D-erythritol 2,4-cyclodiphosphate synthase: L1224_00453.
Step 6: 2-C-Methyl-D-erythritol 2,4-cyclodiphosphate <=> 1-Hydroxy-2-methyl-2-butenyl 4-diphosphate. 2-C-Methyl-D-erythritol 2,4-cyclodiphosphate + 2 Reduced ferredoxin <=> 1-Hydroxy-2-methyl-2-butenyl 4-diphosphate + H2O + 2 Oxidized ferredoxin (R08689, EC 1.17.7.1). Catalysed by (E)-4-hydroxy-3-methylbut-2-enyl-diphosphate synthase: L1224_00059. Alternatively: 1-Hydroxy-2-methyl-2-butenyl 4-diphosphate + H2O + Oxidized flavodoxin <=> 2-C-Methyl-D-erythritol 2,4-cyclodiphosphate + Reduced flavodoxin (R10859, EC 1.17.7.3). Catalysed by (E)-4-hydroxy-3-methylbut-2-enyl-diphosphate synthase: L1224_00059.
Step 7: 1-Hydroxy-2-methyl-2-butenyl 4-diphosphate <=> Isopentenyl diphosphate. 1-Hydroxy-2-methyl-2-butenyl 4-diphosphate + 2 Reduced ferredoxin + 2 H+ <=> Isopentenyl diphosphate + 2 Oxidized ferredoxin + H2O (R05884, EC 1.17.7.4). Catalysed by 4-hydroxy-3-methylbut-2-en-1-yl diphosphate reductase: L1224_00917.
Step 8: Isopentenyl diphosphate <=> Dimethylallyl diphosphate. Reaction R01123. No gene is listed for this step.

Reaction sequence 19 (genes listed for only part of it):
Step 1: Malonyl-[acyl-carrier protein] <=> Malonyl-[acp] methyl ester. Reaction R09543. No gene is listed for this step.
Step 2: Malonyl-[acp] methyl ester <=> 3-Ketoglutaryl-[acp] methyl ester. Malonyl-[acp] methyl ester + Malonyl-[acyl-carrier protein] <=> 3-Ketoglutaryl-[acp] methyl ester + CO2 + Acyl-carrier protein (R10115, EC 2.3.1.179). Catalysed by 3-oxoacyl-[acyl-carrier-protein] synthase II: L1224_00819.
Step 3: 3-Ketoglutaryl-[acp] methyl ester <=> 3-Hydroxyglutaryl-[acp] methyl ester. 3-Ketoglutaryl-[acp] methyl ester + NADPH + H+ <=> 3-Hydroxyglutaryl-[acp] methyl ester + NADP+ (R10116, EC 1.1.1.100). Catalysed by 3-oxoacyl-[acyl-carrier protein] reductase: L1224_00242.
Step 4: 3-Hydroxyglutaryl-[acp] methyl ester <=> Enoylglutaryl-[acp] methyl ester. 3-Hydroxyglutaryl-[acp] methyl ester <=> Enoylglutaryl-[acp] methyl ester + H2O (R10117, EC 4.2.1.59). Catalysed by 3-hydroxyacyl-[acyl-carrier-protein] dehydratase: L1224_00559.
Step 5: Enoylglutaryl-[acp] methyl ester <=> Glutaryl-[acp] methyl ester. Enoylglutaryl-[acp] methyl ester + NADPH + H+ <=> Glutaryl-[acp] methyl ester + NADP+ (R10118, EC 1.3.1.10). Catalysed by enoyl-[acyl-carrier protein] reductase I: L1224_00105.
Step 6: Glutaryl-[acp] methyl ester <=> 3-Ketopimeloyl-[acp] methyl ester. Glutaryl-[acp] methyl ester + Malonyl-[acyl-carrier protein] <=> 3-Ketopimeloyl-[acp] methyl ester + CO2 + Acyl-carrier protein (R10119, EC 2.3.1.179). Catalysed by 3-oxoacyl-[acyl-carrier-protein] synthase II: L1224_00819.
Step 7: 3-Ketopimeloyl-[acp] methyl ester <=> 3-Hydroxypimeloyl-[acp] methyl ester. 3-Ketopimeloyl-[acp] methyl ester + NADPH + H+ <=> 3-Hydroxypimeloyl-[acp] methyl ester + NADP+ (R10120, EC 1.1.1.100). Catalysed by 3-oxoacyl-[acyl-carrier protein] reductase: L1224_00242.
Step 8: 3-Hydroxypimeloyl-[acp] methyl ester <=> Enoylpimeloyl-[acp] methyl ester. 3-Hydroxypimeloyl-[acp] methyl ester <=> Enoylpimeloyl-[acp] methyl ester + H2O (R10121, EC 4.2.1.59). Catalysed by 3-hydroxyacyl-[acyl-carrier-protein] dehydratase: L1224_00559.
Step 9: Enoylpimeloyl-[acp] methyl ester <=> Pimeloyl-[acyl-carrier protein] methyl ester. Enoylpimeloyl-[acp] methyl ester + NADPH + H+ <=> Pimeloyl-[acyl-carrier protein] methyl ester + NADP+ (R10122, EC 1.3.1.10). Catalysed by enoyl-[acyl-carrier protein] reductase I: L1224_00105.
Step 10: Pimeloyl-[acyl-carrier protein] methyl ester <=> Pimeloyl-[acyl-carrier protein]. Reaction R09725. No gene is listed for this step.

Reaction sequence 20 (genes listed for only part of it):
Step 1: L-Glutamyl-tRNA(Glu) <=> (S)-4-Amino-5-oxopentanoate. Reaction R04109 (L1224_00697), as in step 2 of reaction sequence 3.
Step 2: (S)-4-Amino-5-oxopentanoate <=> 5-Aminolevulinate. Reaction R02272 (L1224_00213), as in step 3 of reaction sequence 3.
Step 3: 5-Aminolevulinate <=> Porphobilinogen. Reaction R00036 (L1224_00665), as in step 4 of reaction sequence 3.
Step 4: Porphobilinogen <=> Hydroxymethylbilane. Reaction R00084 (L1224_00304), as in step 5 of reaction sequence 3.
Step 5: Hydroxymethylbilane <=> Uroporphyrinogen III. Reaction R03165 (L1224_00452), as in step 6 of reaction sequence 3.
Step 6: Uroporphyrinogen III <=> Coproporphyrinogen III. Reaction R03197 (L1224_00792), as in step 7 of reaction sequence 3.
Step 7: Coproporphyrinogen III <=> Coproporphyrin III. Coproporphyrinogen III + 3 Oxygen <=> Coproporphyrin III + 3 Hydrogen peroxide (R04178, EC 1.3.3.15). Catalysed by protoporphyrinogen/coproporphyrinogen III oxidase: L1224_00790.
Step 8: Coproporphyrin III <=> Fe-coproporphyrin III. Fe-coproporphyrin III + 2 H+ <=> Coproporphyrin III + Fe2+ (R11329, EC 4.99.1.9). Catalysed by protoporphyrin/coproporphyrin ferrochelatase: L1224_00510.
Step 9: Fe-coproporphyrin III <=> Heme. Reaction R11522. No gene is listed for this step.

Reaction sequence 21 (genes listed for only part of it):
Step 1: L-Aspartate <=> 4-Phospho-L-aspartate. ATP + L-Aspartate <=> ADP + 4-Phospho-L-aspartate (R00480, EC 2.7.2.4). Catalysed by aspartate kinase: L1224_00376.
Step 2: 4-Phospho-L-aspartate <=> L-Aspartate 4-semialdehyde. L-Aspartate 4-semialdehyde + Orthophosphate + NADP+ <=> 4-Phospho-L-aspartate + NADPH + H+ (R02291, EC 1.2.1.11). Catalysed by aspartate-semialdehyde dehydrogenase: L1224_00377.
Step 3: L-Aspartate 4-semialdehyde <=> (2S,4S)-4-Hydroxy-2,3,4,5-tetrahydrodipicolinate. L-Aspartate 4-semialdehyde + Pyruvate <=> (2S,4S)-4-Hydroxy-2,3,4,5-tetrahydrodipicolinate + H2O (R10147, EC 4.3.3.7). Catalysed by 4-hydroxy-tetrahydrodipicolinate synthase: L1224_00375.
Step 4: (2S,4S)-4-Hydroxy-2,3,4,5-tetrahydrodipicolinate <=> 2,3,4,5-Tetrahydrodipicolinate. 2,3,4,5-Tetrahydrodipicolinate + NAD+ + H2O <=> (2S,4S)-4-Hydroxy-2,3,4,5-tetrahydrodipicolinate + NADH + H+ (R04198, EC 1.17.1.8). Catalysed by 4-hydroxy-tetrahydrodipicolinate reductase: L1224_00378. Alternatively: 2,3,4,5-Tetrahydrodipicolinate + NADP+ + H2O <=> (2S,4S)-4-Hydroxy-2,3,4,5-tetrahydrodipicolinate + NADPH + H+ (R04199, EC 1.17.1.8). Catalysed by 4-hydroxy-tetrahydrodipicolinate reductase: L1224_00378.
Step 5: 2,3,4,5-Tetrahydrodipicolinate <=> LL-2,6-Diaminoheptanedioate. LL-2,6-Diaminoheptanedioate + 2-Oxoglutarate <=> 2,3,4,5-Tetrahydrodipicolinate + L-Glutamate + H2O (R07613, EC 2.6.1.83). Catalysed by LL-diaminopimelate aminotransferase: L1224_00405.
Step 6: LL-2,6-Diaminoheptanedioate <=> meso-2,6-Diaminoheptanedioate (R02735, EC 5.1.1.7). Catalysed by diaminopimelate epimerase: L1224_00449.
Step 7: meso-2,6-Diaminoheptanedioate <=> L-Lysine. Reaction R00451. No gene is listed for this step.

Reaction sequence 22:
Step 1: D-Fructose 6-phosphate <=> D-Glucosamine 6-phosphate. Reaction R00768 (L1224_00869), as in step 1 of reaction sequence 11.
Step 2: D-Glucosamine 6-phosphate <=> alpha-D-Glucosamine 1-phosphate. Reaction R02060 (L1224_00868), as in step 2 of reaction sequence 11.
Step 3: alpha-D-Glucosamine 1-phosphate <=> N-Acetyl-alpha-D-glucosamine 1-phosphate. Reaction R05332 (L1224_00660), as in step 3 of reaction sequence 11.
Step 4: N-Acetyl-alpha-D-glucosamine 1-phosphate <=> UDP-N-acetyl-alpha-D-glucosamine. Reaction R00416 (L1224_00756), as in step 4 of reaction sequence 11.
Step 5: UDP-N-acetyl-alpha-D-glucosamine <=> UDP-N-acetyl-3-(1-carboxyvinyl)-D-glucosamine. Phosphoenolpyruvate + UDP-N-acetyl-alpha-D-glucosamine <=> UDP-N-acetyl-3-(1-carboxyvinyl)-D-glucosamine + Orthophosphate (R00660, EC 2.5.1.7). Catalysed by UDP-N-acetylglucosamine 1-carboxyvinyltransferase: L1224_00475.
Step 6: UDP-N-acetyl-3-(1-carboxyvinyl)-D-glucosamine <=> UDP-N-acetylmuramate. UDP-N-acetylmuramate + NAD+ <=> UDP-N-acetyl-3-(1-carboxyvinyl)-D-glucosamine + NADH + H+ (R03191, EC 1.3.1.98). Catalysed by UDP-N-acetylmuramate dehydrogenase: L1224_00885. Alternatively: UDP-N-acetylmuramate + NADP+ <=> UDP-N-acetyl-3-(1-carboxyvinyl)-D-glucosamine + NADPH + H+ (R03192, EC 1.3.1.98). Catalysed by UDP-N-acetylmuramate dehydrogenase: L1224_00885.

Reaction sequence 23 (genes listed for only part of it):
Step 1: UDP <=> dUDP. Reaction R02018 (L1224_00881, L1224_00882), as in step 7 of reaction sequence 5.
Step 2: dUDP <=> dUTP. Reaction R02331 (L1224_00526), as in step 8 of reaction sequence 5.
Step 3: dUTP <=> dUMP. dUTP + H2O <=> dUMP + Diphosphate (R02100, EC 3.6.1.23). Catalysed by dUTP diphosphatase: L1224_00297.
Step 4: dUMP <=> dTMP. Reaction R02101 or R06613. No gene is listed for this step.
Step 5: dTMP <=> dTDP. ATP + dTMP <=> ADP + dTDP (R02094, EC 2.7.4.9). Catalysed by dTMP kinase: L1224_00189.
Step 6: dTDP <=> dTTP. ATP + dTDP <=> ADP + dTTP (R02093, EC 2.7.4.6). Catalysed by nucleoside-diphosphate kinase: L1224_00526.

Reaction sequence 24 (genes listed for only part of it):
Step 1: AMP <=> IMP. Reaction R00181. No gene is listed for this step.
Step 2: IMP <=> Inosine. IMP + H2O <=> Inosine + Orthophosphate (R01126, EC 3.1.3.5). Catalysed by 5'/3'-nucleotidase: L1224_00221.
Step 3: From the substrate of step 1: AMP <=> Adenosine. AMP + H2O <=> Adenosine + Orthophosphate (R00183, EC 3.1.3.5). Catalysed by 5'/3'-nucleotidase: L1224_00221.
Step 4: Adenosine <=> Inosine. Adenosine + H2O <=> Inosine + Ammonia (R01560, EC 3.5.4.4). Catalysed by purine-nucleoside/S-methyl-5'-thioadenosine phosphorylase / adenosine deaminase: L1224_00058.
Step 5: Inosine <=> Hypoxanthine. Inosine + Orthophosphate <=> Hypoxanthine + alpha-D-Ribose 1-phosphate (R01863, EC 2.4.2.1). Catalysed by purine-nucleoside/S-methyl-5'-thioadenosine phosphorylase / adenosine deaminase: L1224_00058.
Step 6: Hypoxanthine <=> Xanthine. Reaction R01768 or R01769. No gene is listed for this step.
Step 7: Xanthine <=> Urate. Reaction R02103 or R02107. No gene is listed for this step.

Reaction sequence 25:
Step 1: Dimethylallyl diphosphate + Isopentenyl diphosphate <=> Geranyl diphosphate. Dimethylallyl diphosphate + Isopentenyl diphosphate <=> Diphosphate + Geranyl diphosphate (R01658, EC 2.5.1.1). Catalysed by geranylgeranyl diphosphate synthase, type II: L1224_00659.
Step 2: Geranyl diphosphate + Isopentenyl diphosphate <=> trans,trans-Farnesyl diphosphate. Geranyl diphosphate + Isopentenyl diphosphate <=> Diphosphate + trans,trans-Farnesyl diphosphate (R02003, EC 2.5.1.10). Catalysed by geranylgeranyl diphosphate synthase, type II: L1224_00659.
Step 3: trans,trans-Farnesyl diphosphate + Isopentenyl diphosphate <=> Geranylgeranyl diphosphate. trans,trans-Farnesyl diphosphate + Isopentenyl diphosphate <=> Diphosphate + Geranylgeranyl diphosphate (R02061, EC 2.5.1.29). Catalysed by geranylgeranyl diphosphate synthase, type II: L1224_00659.

Reaction sequence 26 (genes listed for only part of it):
Step 1: D-Ribulose 5-phosphate <=> D-Arabinose 5-phosphate. D-Arabinose 5-phosphate <=> D-Ribulose 5-phosphate (R01530, EC 5.3.1.13). Catalysed by arabinose-5-phosphate isomerase: L1224_00414.
Step 2: D-Arabinose 5-phosphate <=> 3-Deoxy-D-manno-octulosonate 8-phosphate. 3-Deoxy-D-manno-octulosonate 8-phosphate + Orthophosphate <=> Phosphoenolpyruvate + D-Arabinose 5-phosphate + H2O (R03254, EC 2.5.1.55). Catalysed by 2-dehydro-3-deoxyphosphooctonate aldolase (KDO 8-P synthase): L1224_00689.
Step 3: 3-Deoxy-D-manno-octulosonate 8-phosphate <=> 3-Deoxy-D-manno-octulosonate. Reaction R03350. No gene is listed for this step.
Step 4: 3-Deoxy-D-manno-octulosonate <=> CMP-3-deoxy-D-manno-octulosonate. CTP + 3-Deoxy-D-manno-octulosonate <=> Diphosphate + CMP-3-deoxy-D-manno-octulosonate (R03351, EC 2.7.7.38). Catalysed by 3-deoxy-manno-octulosonate cytidylyltransferase (CMP-KDO synthetase): L1224_00183.

Reaction sequence 27 (genes listed for only part of it):
Step 1: Tetrahydrofolate <=> 5,10-Methylenetetrahydrofolate. 5,10-Methylenetetrahydrofolate + Glycine + H2O <=> Tetrahydrofolate + L-Serine (R00945, EC 2.1.2.1). Catalysed by glycine hydroxymethyltransferase: L1224_00451.
Step 2: 5,10-Methylenetetrahydrofolate <=> 5,10-Methenyltetrahydrofolate. 5,10-Methylenetetrahydrofolate + NADP+ <=> 5,10-Methenyltetrahydrofolate + NADPH (R01220, EC 1.5.1.5). Catalysed by methylenetetrahydrofolate dehydrogenase (NADP+) / methenyltetrahydrofolate cyclohydrolase: L1224_00081.
Step 3: 5,10-Methenyltetrahydrofolate <=> 10-Formyltetrahydrofolate. 5,10-Methenyltetrahydrofolate + H2O <=> 10-Formyltetrahydrofolate + H+ (R01655, EC 3.5.4.9). Catalysed by methylenetetrahydrofolate dehydrogenase (NADP+) / methenyltetrahydrofolate cyclohydrolase: L1224_00081.
Step 4: 10-Formyltetrahydrofolate <=> Tetrahydrofolate. Reaction R00943. No gene is listed for this step.

Reaction sequence 28 (genes listed for only part of it):
Step 1: IMP <=> N6-(1,2-Dicarboxyethyl)-AMP. Reaction R01135. No gene is listed for this step.
Step 2: N6-(1,2-Dicarboxyethyl)-AMP <=> AMP. Reaction R01083. No gene is listed for this step.
Step 3: AMP <=> ADP. ATP + AMP <=> 2 ADP (R00127, EC 2.7.4.3). Catalysed by adenylate kinase: L1224_00130.
Step 4: ADP <=> ATP. ATP + NDP <=> ADP + Nucleoside triphosphate (R00331, EC 2.7.4.6). Catalysed by nucleoside-diphosphate kinase: L1224_00526.

Reaction sequence 29 (genes listed for only part of it):
Step 1: IMP <=> Xanthosine 5'-phosphate. Reaction R01130. No gene is listed for this step.
Step 2: Xanthosine 5'-phosphate <=> GMP. Reaction R01230 or R01231. No gene is listed for this step.
Step 3: GMP <=> GDP. ATP + GMP <=> ADP + GDP (R00332, EC 2.7.4.8). Catalysed by guanylate kinase: L1224_00032.
Step 4: GDP <=> GTP. ATP + GDP <=> ADP + GTP (R00330, EC 2.7.4.6). Catalysed by nucleoside-diphosphate kinase: L1224_00526.

Reaction sequence 30 (genes listed for only part of it):
Step 1: sn-Glycerol 3-phosphate <=> 1-Acyl-sn-glycerol 3-phosphate. sn-Glycerol 3-phosphate + Acyl-CoA <=> 1-Acyl-sn-glycerol 3-phosphate + CoA (R00851, EC 2.3.1.15). Catalysed by glycerol-3-phosphate O-acyltransferase: L1224_00858.
Step 2: 1-Acyl-sn-glycerol 3-phosphate <=> Phosphatidate. Phosphatidate + CoA <=> 1-Acyl-sn-glycerol 3-phosphate + Acyl-CoA (R02241, EC 2.3.1.51). Catalysed by 1-acyl-sn-glycerol-3-phosphate acyltransferase: L1224_00473, L1224_00824.
Step 3: Phosphatidate <=> 1,2-Diacyl-sn-glycerol. Reaction R02239. No gene is listed for this step.
Step 4: 1,2-Diacyl-sn-glycerol <=> Triacylglycerol. Reaction R02251. No gene is listed for this step.

Reaction sequence 31 (genes listed for only part of it):
Step 1: Octanoyl-[acp] <=> [Lipoyl-carrier protein E2]-N6-octanoyl-L-lysine. Reaction R12427. No gene is listed for this step.
Step 2: [Lipoyl-carrier protein E2]-N6-octanoyl-L-lysine <=> Enzyme N6-(dihydrolipoyl)lysine. [Lipoyl-carrier protein E2]-N6-octanoyl-L-lysine + [Fe-S] cluster scaffold protein carrying a [4Fe-4S]2+ cluster + 2 S-Adenosyl-L-methionine + 2 Reduced [2Fe-2S] ferredoxin + 8 H+ <=> Enzyme N6-(dihydrolipoyl)lysine + [Fe-S] cluster scaffold protein + 2 Hydrogen sulfide + 4 Fe2+ + 2 L-Methionine + 2 5'-Deoxyadenosine + 2 Oxidized [2Fe-2S] ferredoxin (R12423, EC 2.8.1.8). Catalysed by lipoyl synthase: L1224_00586.
Step 3: From the substrate of step 1: Octanoyl-[acp] <=> [Glycine cleavage system H]-N6-octanoyl-L-lysine. Reaction R12428. No gene is listed for this step.
Step 4: [Glycine cleavage system H]-N6-octanoyl-L-lysine <=> Dihydrolipoylprotein. [Glycine cleavage system H]-N6-octanoyl-L-lysine + [Fe-S] cluster scaffold protein carrying a [4Fe-4S]2+ cluster + 2 S-Adenosyl-L-methionine + 2 Reduced [2Fe-2S] ferredoxin + 8 H+ <=> Dihydrolipoylprotein + [Fe-S] cluster scaffold protein + 2 Hydrogen sulfide + 4 Fe2+ + 2 L-Methionine + 2 5'-Deoxyadenosine + 2 Oxidized [2Fe-2S] ferredoxin (R12424, EC 2.8.1.8). Catalysed by lipoyl synthase: L1224_00586.

Reaction sequence 32 (genes listed for only part of it):
Step 1: GMP <=> Guanosine. GMP + H2O <=> Guanosine + Orthophosphate (R01227, EC 3.1.3.5). Catalysed by 5'/3'-nucleotidase: L1224_00221.
Step 2: Guanosine <=> Guanine. Guanosine + Orthophosphate <=> Guanine + alpha-D-Ribose 1-phosphate (R02147, EC 2.4.2.1). Catalysed by purine-nucleoside/S-methyl-5'-thioadenosine phosphorylase / adenosine deaminase: L1224_00058.
Step 3: Guanine <=> Xanthine. Reaction R01676. No gene is listed for this step.
Step 4: Xanthine <=> Urate. Reaction R02103 or R02107. No gene is listed for this step.

Further reactions:
5'-Methylthioadenosine <=> S-Methyl-5-thio-D-ribose 1-phosphate. 5'-Methylthioadenosine + Orthophosphate <=> Adenine + S-Methyl-5-thio-D-ribose 1-phosphate (R01402, EC 2.4.2.28). Catalysed by purine-nucleoside/S-methyl-5'-thioadenosine phosphorylase / adenosine deaminase: L1224_00058.
trans-Anhydromevalonate 5-phosphate <=> Isopentenyl phosphate. trans-Anhydromevalonate 5-phosphate <=> Isopentenyl phosphate + CO2 (R12895, EC 4.1.1.126). Catalysed by flavin prenyltransferase: L1224_00223.
D-Fructose 6-phosphate <=> D-Fructose 1,6-bisphosphate. ATP + D-Fructose 6-phosphate <=> ADP + D-Fructose 1,6-bisphosphate (R00756, EC 2.7.1.11). Catalysed by 6-phosphofructokinase 1: L1224_00206.
Glycine <=> Ammonia. Glycine + Tetrahydrofolate + NAD+ <=> 5,10-Methylenetetrahydrofolate + Ammonia + CO2 + NADH + H+ (R01221, EC 1.4.1.27). Catalysed by dihydrolipoyl dehydrogenase: L1224_00585; glycine cleavage system H protein: L1224_00287.
Demethylmenaquinol <=> Menaquinol. Demethylmenaquinol + S-Adenosyl-L-methionine <=> Menaquinol + S-Adenosyl-L-homocysteine (R09736, EC 2.1.1.163). Catalysed by demethylmenaquinone methyltransferase / 2-methoxy-6-polyprenyl-1,4-benzoquinol methylase: L1224_00447.
4-Hydroxybenzoate + all-trans-Polyprenyl diphosphate <=> 4-Hydroxy-3-polyprenylbenzoate. all-trans-Polyprenyl diphosphate + 4-Hydroxybenzoate <=> 4-Hydroxy-3-polyprenylbenzoate + Diphosphate (R05000, EC 2.5.1.39). Catalysed by 4-hydroxybenzoate polyprenyltransferase: L1224_00222.
4-Hydroxy-3-polyprenylbenzoate <=> 2-Polyprenylphenol. 2-Polyprenylphenol + CO2 <=> 4-Hydroxy-3-polyprenylbenzoate (R04985, EC 4.1.1.98). Catalysed by flavin prenyltransferase: L1224_00223.
2-Methoxy-6-all-trans-polyprenyl-1,4-benzoquinol <=> 5-Methoxy-2-methyl-3-(all-trans-polyprenyl)benzene-1,4-diol. S-Adenosyl-L-methionine + 2-Methoxy-6-all-trans-polyprenyl-1,4-benzoquinol <=> S-Adenosyl-L-homocysteine + 5-Methoxy-2-methyl-3-(all-trans-polyprenyl)benzene-1,4-diol (R09737, EC 2.1.1.201). Catalysed by demethylmenaquinone methyltransferase / 2-methoxy-6-polyprenyl-1,4-benzoquinol methylase: L1224_00447.
4-Methyl-2-oxopentanoate + Thiamin diphosphate <=> 3-Methyl-1-hydroxybutyl-ThPP + CO2 (R07601, EC 1.2.4.4). Catalysed by 2-oxoisovalerate dehydrogenase E1 component: L1224_00352.
3-Methyl-1-hydroxybutyl-ThPP + Enzyme N6-(lipoyl)lysine <=> [Dihydrolipoyllysine-residue (2-methylpropanoyl)transferase] S-(3-methylbutanoyl)dihydrolipoyllysine + Thiamin diphosphate (R07602, EC 1.2.4.4). Catalysed by 2-oxoisovalerate dehydrogenase E1 component: L1224_00352.
D-Mannose 6-phosphate <=> D-Mannose 1-phosphate (R01818, EC 5.4.2.8). Catalysed by phosphomannomutase: L1224_00300.
Oxaloacetate <=> L-Aspartate. L-Aspartate + 2-Oxoglutarate <=> Oxaloacetate + L-Glutamate (R00355, EC 2.6.1.1). Catalysed by aspartate aminotransferase: L1224_00670.
Anthraniloyl-CoA <=> 2-Methylquinolin-4-ol. Anthraniloyl-CoA + 2 Malonyl-CoA <=> 2-Methylquinolin-4-ol + 3 CO2 + 3 CoA (R12049, EC 2.3.1.-). Catalysed by acyl carrier protein: L1224_00241.
Indoleglycerol phosphate <=> Indole. Indoleglycerol phosphate <=> Indole + D-Glyceraldehyde 3-phosphate (R02340, EC 4.2.1.20). Catalysed by tryptophan synthase alpha chain: L1224_00171; tryptophan synthase beta chain: L1224_00170.
Pimeloyl-[acyl-carrier protein] <=> 8-Amino-7-oxononanoate. Pimeloyl-[acyl-carrier protein] + L-Alanine <=> 8-Amino-7-oxononanoate + Acyl-carrier protein + CO2 (R10124, EC 2.3.1.47). Catalysed by 8-amino-7-oxononanoate synthase: L1224_00826.
Pimeloyl-CoA <=> 8-Amino-7-oxononanoate. Pimeloyl-CoA + L-Alanine <=> 8-Amino-7-oxononanoate + CoA + CO2 (R03210, EC 2.3.1.47). Catalysed by 8-amino-7-oxononanoate synthase: L1224_00826.
Starch <=> Maltodextrin. Starch + n H2O <=> (n+1) Maltodextrin (R11261, EC 3.2.1.68). Catalysed by isoamylase: L1224_00044.
3-[(1-Carboxyvinyl)oxy]benzoate <=> 6-Amino-6-deoxyfutalosine. S-Adenosyl-L-methionine + 3-[(1-Carboxyvinyl)oxy]benzoate + H2O <=> 6-Amino-6-deoxyfutalosine + L-Methionine + HCO3- (R10667, EC 2.5.1.120). Catalysed by aminodeoxyfutalosine synthase: L1224_00445.
Dehypoxanthine futalosine <=> Cyclic dehypoxanthine futalosine. Dehypoxanthine futalosine + S-Adenosyl-L-methionine <=> Cyclic dehypoxanthine futalosine + 5'-Deoxyadenosine + L-Methionine (R08588, EC 1.21.98.1). Catalysed by cyclic dehypoxanthinyl futalosine synthase: L1224_00816.

Name of this pathway: Metabolic pathways - Chlamydia trachomatis L1/224
KEGG pathway ctlx01100
